# Cardiolipin Biosynthesis CL(i-13:0/a-15:0/a-13:0/18:2(9Z,11Z)) (SMP0055604, PW056521)

Organism: Homo sapiens
Category: Disease

## Description
Cardiolipin (CL) is an important component of the inner mitochondrial membrane where it constitutes about 20% of the total lipid composition. It is essential for the optimal function of numerous enzymes that are involved in mitochondrial energy metabolism. (Wikipedia) Cardiolipin biosynthesis occurs mainly in the mitochondria, but there also exists an alternative synthesis route for CDP-diacylglycerol that takes place in the endoplasmic reticulum. This second route may supplement this pathway. All membrane-localized enzymes are coloured dark green in the image. First, dihydroxyacetone phosphate (or glycerone phosphate) from glycolysis is used by the cytosolic enzyme glycerol-3-phosphate dehydrogenase [NAD(+)] to synthesize sn-glycerol 3-phosphate. Second, the mitochondrial outer membrane enzyme glycerol-3-phosphate acyltransferase esterifies an acyl-group to the sn-1 position of sn-glycerol 3-phosphate to form 1-acyl-sn-glycerol 3-phosphate (lysophosphatidic acid or LPA). Third, the enzyme 1-acyl-sn-glycerol-3-phosphate acyltransferase converts LPA into phosphatidic acid (PA or 1,2-diacyl-sn-glycerol 3-phosphate) by esterifying an acyl-group to the sn-2 position of the glycerol backbone. PA is then transferred to the inner mitochondrial membrane to continue cardiolipin synthesis. Fourth, magnesium-dependent phosphatidate cytidylyltransferase catalyzes the conversion of PA into CDP-diacylglycerol. Fifth, CDP-diacylglycerol--glycerol-3-phosphate 3-phosphatidyltransferase synthesizes phosphatidylglycerophosphate (PGP). Sixth, phosphatidylglycerophosphatase and protein-tyrosine phosphatase dephosphorylates PGP to form phosphatidylglycerol (PG). Last, cardiolipin synthase catalyzes the synthesis of cardiolipin by transferring a phosphatidyl group from a second CDP-diacylglycerol to PG. It requires a divalent metal cation cofactor. Newly synthesized cardiolipins undergo remodeling, a process carried out by the enzyme tafazzin. A mutated tafazzin gene disrupts this post-synthetic remodeling and causes Barth syndrome (BTHS), an X-linked human disease (PMID: 16973164). BTHS patients seem to lack acyl specificity and consequently, many potential cardiolipin species can exist (PMID: 16226238).

## Reactions
1. NADH + Dihydroxyacetone phosphate + Hydrogen Ion => NAD + Glycerol 3-phosphate; catalyst: Glycerol-3-phosphate dehydrogenase [NAD(+)], cytoplasmic (GPD1)
2. Isotridecanoyl-CoA + Glycerol 3-phosphate => Coenzyme A + LPA(i-13:0/0:0); catalyst: Glycerol-3-phosphate acyltransferase 1, mitochondrial (GPAM)
3. LPA(i-13:0/0:0) + Anteisopentadecanoyl-CoA => Coenzyme A + PA(i-13:0/a-15:0); catalyst: 1-acyl-sn-glycerol-3-phosphate acyltransferase epsilon (AGPAT5)
4. Cytidine triphosphate + PA(i-13:0/a-15:0) => CDP-DG(i-13:0/a-15:0) + Pyrophosphate; catalyst: Phosphatidate cytidylyltransferase 2 (CDS2); EC 2.7.7.41
5. CDP-DG(i-13:0/a-15:0) + Glycerol 3-phosphate => PGP(i-13:0/a-15:0) + Cytidine monophosphate; catalyst: CDP-diacylglycerol--glycerol-3-phosphate 3-phosphatidyltransferase, mitochondrial (PGS1); EC 2.7.8.5
6. PGP(i-13:0/a-15:0) + Water => PG(i-13:0/a-15:0) + Phosphate; catalyst: Phosphatidylglycerophosphatase and protein-tyrosine phosphatase 1 (PTPMT1)
7. PG(i-13:0/a-15:0) + CDP-DG(a-13:0/18:2(9Z,11Z)) => Cytidine monophosphate + CL(i-13:0/a-15:0/a-13:0/18:2(9Z,11Z)); catalyst: Cardiolipin synthase (CRLS1)

## Linked pathways
Glycolysis via Dihydroxyacetone phosphate

## Proteins
Phosphatidate cytidylyltransferase 2 (CDS2, O95674); Cardiolipin synthase (CRLS1, Q9UJA2); CDP-diacylglycerol--glycerol-3-phosphate 3-phosphatidyltransferase, mitochondrial (PGS1, Q32NB8); Glycerol-3-phosphate acyltransferase 1, mitochondrial (GPAM, Q9HCL2); Glycerol-3-phosphate dehydrogenase [NAD(+)], cytoplasmic (GPD1, P21695); Phosphatidylglycerophosphatase and protein-tyrosine phosphatase 1 (PTPMT1, Q8WUK0); 1-acyl-sn-glycerol-3-phosphate acyltransferase epsilon (AGPAT5, Q9NUQ2)

## Metabolites
Anteisopentadecanoyl-CoA; CDP-DG(a-13:0/18:2(9Z,11Z)); CDP-DG(i-13:0/a-15:0); CL(i-13:0/a-15:0/a-13:0/18:2(9Z,11Z)); Coenzyme A; Cytidine monophosphate; Cytidine triphosphate; Dihydroxyacetone phosphate; Glycerol 3-phosphate; Hydrogen Ion; Isotridecanoyl-CoA; LPA(i-13:0/0:0); NAD; NADH; PA(i-13:0/a-15:0); PG(i-13:0/a-15:0); PGP(i-13:0/a-15:0); Phosphate; Pyrophosphate; Water

## References
PMID 16678169, PMID 21173190, PMID 22409430, PMID 18238778, PMID 16460752, PMID 24549054, PMID 7772607, PMID 14702039, PMID 17974005